Model Exported from COBRA Toolbox (emilpaulitz/PCM): Starch and sucrose metabolism
Organism: an organism or community that the file does not name
22 reactions and 22 genes.

reaction | equation | compartment | EC | gene rule | PMID
PGM_h: Phosphoglucomutase | beta-D-glucose 6-phosphate ⇌ Glucose 1-phosphate | chloroplast | 5.4.2.2 | ATYo_0_5G50690 | -
R08639: alpha-D-glucose 1,6-phosphomutase | 2 H+, proton + Glucose 1-phosphate ⇌ D-Glucose 6-phosphate | chloroplast | 5.4.2.2 | ATYo_0_5G50690 | -
R00771: D-glucose-6-phosphate aldose-ketose-isomerase | D-Glucose 6-phosphate ⇌ D-Fructose 6-phosphate | chloroplast | 5.3.1.9 | ATYo_0_4G31890 | -
R00766: UDP-glucose:D-fructose-6-phosphate 2-alpha-D-glucosyltransferase | UDP-Glucose + D-Fructose 6-phosphate → Uridine diphosphate + H+, proton + Sucrose 6'-phosphate | chloroplast | 2.4.1.14 | - | -
R00806: UDP-glucose:D-fructose 2-alpha-D-glucosyltransferase | UDP-Glucose + D-Fructose ⇌ Uridine diphosphate + H+, proton + Sucrose | chloroplast | 2.4.1.13 | At5g49190 | -
UGPase_h: UDPG pyrophosphorylase | Uridine triphosphate + H+, proton + Glucose 1-phosphate ⇌ Diphosphate, Pyrophosphate + UDP-Glucose | chloroplast | 2.7.7.9 | ATYo_0_3G51020 | -
AGPase_h: G1P adenylyltransferase | Adenosine 5-triphosphate + H+, proton + Glucose 1-phosphate → Diphosphate, Pyrophosphate + ADP-Glucose | chloroplast | 2.7.7.27 | (ATYo_0_1G14560 and ATYo_0_2G21240) or (ATYo_0_1G14560 and ATYo_0_5G26790) or (ATYo_0_2G21240 and ATYo_0_5G47340) or (ATYo_0_5G26790 and ATYo_0_5G47340) or (ATYo_0_1G14560 and At1g27680) or (ATYo_0_5G47340 and At1g27680) | -
StS_h1: starch synthase | H2O, water + ADP-Glucose → Adenosine 5-diphosphate + H+, proton + Starch, X+1 glucose units | chloroplast | 2.4.1.21 | ATYo_0_3G10200 or ATYo_0_5G31020 | -
R00760: ATP:D-fructose 6-phosphotransferase | Adenosine 5-triphosphate + H+, proton + D-Fructose → Adenosine 5-diphosphate + D-Fructose 6-phosphate | chloroplast | 2.7.1.1, 2.7.1.4 | At1g66430 | -
StS_h2: starch synthase | ADP-Glucose + Starch, X+1 glucose units → Adenosine 5-diphosphate + H+, proton + Starch, X+2 glucose units | chloroplast | 2.4.1.21 | ATYo_0_3G10200 or ATYo_0_5G31020 | -
StS_h3: starch synthase | ADP-Glucose + Starch, X+2 glucose units → Adenosine 5-diphosphate + H+, proton + Starch, X+3 glucose units | chloroplast | 2.4.1.21 | ATYo_0_3G10200 or ATYo_0_5G31020 | -
bAMY2_h: amylase | H2O, water + Starch, X+3 glucose units → Maltose + Starch, X+1 glucose units | chloroplast | 3.2.1.1, 3.2.1.2 | (ATYo_0_1G62490 and ATYo_0_3G33050) or (ATYo_0_1G62490 and ATYo_0_4G10540) or (ATYo_0_1G62490 and At2g32290) or (ATYo_0_1G62490 and At4g15210) or (ATYo_0_1G62490 and At4g17090) or (ATYo_0_1G62490 and At5g18670) | -
DPE12_h: disproportionating enzyme | Maltose + Starch, X+1 glucose units → Glucose + Starch, X+2 glucose units | chloroplast | 2.4.1.25 | ATYo_0_5G63420 | -
DPE13_h: disproportionating enzyme | Maltose + Starch, X+2 glucose units → Glucose + Starch, X+3 glucose units | chloroplast | 2.4.1.25 | ATYo_0_5G63420 | -
DPE11_h: disproportionating enzyme | 2 Starch, X+3 glucose units → Glucose + Starch, X+5 glucose units | chloroplast | 2.4.1.25 | ATYo_0_5G63420 | -
bAMY1_h: amylase | H2O, water + Starch, X+5 glucose units → Maltose + Starch, X+3 glucose units | chloroplast | 3.2.1.1, 3.2.1.2 | (ATYo_0_1G62490 and ATYo_0_3G33050) or (ATYo_0_1G62490 and ATYo_0_4G10540) or (ATYo_0_1G62490 and At2g32290) or (ATYo_0_1G62490 and At4g15210) or (ATYo_0_1G62490 and At4g17090) or (ATYo_0_1G62490 and At5g18670) | -
R01821_2: 1,4-alpha-D-Glucan:orthophosphate alpha-D-glucosyltransferase | Orthophosphate + Starch, X+3 glucose units ⇌ Glucose 1-phosphate + Starch, X+2 glucose units | chloroplast | 3.2.1.1, 2.4.1.1 | ATYo_0_1G62490 | -
StP1_h: (starch) phosphorylase | Orthophosphate + Starch, X+2 glucose units → Glucose 1-phosphate + Starch, X+1 glucose units | chloroplast | 3.2.1.1, 2.4.1.1 | ATYo_0_1G62490 and At3g46970 | -
R00951: ADP-glucose glucose-1-phosphohydrolase | H2O, water + ADP-Glucose → Adenosine 5-monophosphate + 2 H+, proton + Glucose 1-phosphate | chloroplast | 3.6.1.21 | At4g11980 | -
R00801: sucrose glucohydrolase | H2O, water + Sucrose → Glucose + D-Fructose | chloroplast | 3.2.1.10, 3.2.1.20, 3.2.1.26, 3.2.1.48 | - | -
R00805: sucrose-6F-phosphate phosphohydrolase | H2O, water + Sucrose 6'-phosphate → Orthophosphate + 2 H+, proton + Sucrose | chloroplast | 3.1.3.24 | - | -
R02778: trehalose-6-phosphate phosphohydrolase | H2O, water + alpha,alpha'-Trehalose 6-phosphate → Orthophosphate + 2 H+, proton + alpha,alpha-Trehalose | chloroplast | 3.1.3.12 | - | -